Cardiolipin Biosynthesis CL(8:0/12:0/17:0/24:0) (SMP0668106)

Organism: Rattus norvegicus
Category: Metabolite Pathway / Metabolic
Propagated by homology from SMP0227130

Description
Cardiolipin (CL) is an important component of the inner mitochondrial membrane where it constitutes about 20% of the total lipid composition. It is essential for the optimal function of numerous enzymes that are involved in mitochondrial energy metabolism (Wikipedia). Cardiolipin biosynthesis occurs mainly in the mitochondria, but there also exists an alternative synthesis route for CDP-diacylglycerol that takes place in the endoplasmic reticulum. This second route may supplement this pathway. All membrane-localized enzymes are coloured dark green in the image. First, dihydroxyacetone phosphate (or glycerone phosphate) from glycolysis is used by the cytosolic enzyme glycerol-3-phosphate dehydrogenase [NAD(+)] to synthesize sn-glycerol 3-phosphate. Second, the mitochondrial outer membrane enzyme glycerol-3-phosphate acyltransferase esterifies an acyl-group to the sn-1 position of sn-glycerol 3-phosphate to form 1-acyl-sn-glycerol 3-phosphate (lysophosphatidic acid or LPA). Third, the enzyme 1-acyl-sn-glycerol-3-phosphate acyltransferase converts LPA into phosphatidic acid (PA or 1,2-diacyl-sn-glycerol 3-phosphate) by esterifying an acyl-group to the sn-2 position of the glycerol backbone. PA is then transferred to the inner mitochondrial membrane to continue cardiolipin synthesis. Fourth, magnesium-dependent phosphatidate cytidylyltransferase catalyzes the conversion of PA into CDP-diacylglycerol. Fifth, CDP-diacylglycerol--glycerol-3-phosphate 3-phosphatidyltransferase synthesizes phosphatidylglycerophosphate (PGP). Sixth, phosphatidylglycerophosphatase and protein-tyrosine phosphatase dephosphorylates PGP to form phosphatidylglycerol (PG). Last, cardiolipin synthase catalyzes the synthesis of cardiolipin by transferring a phosphatidyl group from a second CDP-diacylglycerol to PG. It requires a divalent metal cation cofactor.

References
PMID 15057822, PMID 22673903, PMID 15489334, PMID 15632090